# Nucleotide metabolism - Singulisphaera photorubra
KEGG pathway sing01232
Organism: Singulisphaera photorubra (Prokaryotes > Bacteria > Planctomycetota > Singulisphaera)
Projected from a reference pathway through KEGG orthologs, so not all of it need apply to this organism.
Only part of this genome's gene assignments is listed here.
Class: Pathway map

Adenine ribonucleotide biosynthesis, IMP => ADP,ATP (module M00049, complete in this genome):
1) IMP => N6-(1,2-Dicarboxyethyl)-AMP. Reaction R01135.
2) N6-(1,2-Dicarboxyethyl)-AMP => AMP. N6-(1,2-Dicarboxyethyl)-AMP <=> Fumarate + AMP (R01083, EC 4.3.2.2). Catalysed by adenylosuccinate lyase: purB (V5E97_14095).
3) AMP <=> ADP. Reaction R00127 or R00333.
4) ADP <=> ATP. ATP + NDP <=> ADP + Nucleoside triphosphate (R00331, EC 2.7.4.6). Catalysed by nucleoside-diphosphate kinase: ndk (V5E97_32880).

Deoxyribonucleotide biosynthesis, ADP/GDP/CDP/UDP => dATP/dGTP/dCTP/dUTP (module M00053, partly present):
1) ADP => dADP. Reaction R02017.
2) dADP <=> dATP. ATP + dADP <=> ADP + dATP (R01137, EC 2.7.4.6). Catalysed by nucleoside-diphosphate kinase: ndk.
3) New starting compound: GDP => dGDP. Reaction R02019.
4) dGDP <=> dGTP. ATP + dGDP <=> ADP + dGTP (R01857, EC 2.7.4.6). Catalysed by nucleoside-diphosphate kinase: ndk.
5) New starting compound: CDP => dCDP. Reaction R02024.
6) dCDP <=> dCTP. ATP + dCDP <=> ADP + dCTP (R02326, EC 2.7.4.6). Catalysed by nucleoside-diphosphate kinase: ndk.
7) New starting compound: UDP <=> dUDP. Reaction R02018.
8) dUDP <=> dUTP. ATP + dUDP <=> ADP + dUTP (R02331, EC 2.7.4.6). Catalysed by nucleoside-diphosphate kinase: ndk.

Guanine ribonucleotide biosynthesis, IMP => GDP,GTP (module M00050, partly present):
1) IMP => Xanthosine 5'-phosphate. Reaction R01130.
2) Xanthosine 5'-phosphate => GMP. ATP + Xanthosine 5'-phosphate + Ammonia <=> AMP + Diphosphate + GMP (R01230, EC 6.3.5.2). Catalysed by GMP synthase (glutamine-hydrolysing): guaA (V5E97_34135). Alternatively: ATP + Xanthosine 5'-phosphate + L-Glutamine + H2O <=> AMP + Diphosphate + GMP + L-Glutamate (R01231, EC 6.3.5.2). Catalysed by GMP synthase (glutamine-hydrolysing): guaA.
3) GMP <=> GDP. Reaction R00332.
4) GDP <=> GTP. ATP + GDP <=> ADP + GTP (R00330, EC 2.7.4.6). Catalysed by nucleoside-diphosphate kinase: ndk.

Pyrimidine ribonucleotide biosynthesis, UMP => UDP/UTP,CDP/CTP (module M00052, partly present):
1) UMP <=> UDP. ATP + UMP <=> ADP + UDP (R00158, EC 2.7.4.22). Catalysed by uridylate kinase: pyrH (V5E97_15890).
2) UDP <=> UTP. ATP + UDP <=> ADP + UTP (R00156, EC 2.7.4.6). Catalysed by nucleoside-diphosphate kinase: ndk.
3) UTP => CTP. Reaction R00571 or R00573.
4) CTP <=> CDP. ATP + CDP <=> ADP + CTP (R00570, EC 2.7.4.6). Catalysed by nucleoside-diphosphate kinase: ndk.

Guanine ribonucleotide degradation, GMP => Urate (module M00959, partly present):
1) GMP => Guanosine. GMP + H2O <=> Guanosine + Orthophosphate (R01227, EC 3.1.3.5). Catalysed by 5'/3'-nucleotidase: surE (V5E97_05875), surE (V5E97_19550).
2) Guanosine <=> Guanine. Reaction R02147.
3) Guanine => Xanthine. Guanine + H2O <=> Xanthine + Ammonia (R01676, EC 3.5.4.3). Catalysed by guanine deaminase: guaD (V5E97_05600).
4) Xanthine => Urate. Reaction R02103 or R02107.

Further reactions:
- dTDP <=> dTTP. ATP + dTDP <=> ADP + dTTP (R02093, EC 2.7.4.6). Catalysed by nucleoside-diphosphate kinase: ndk.
- IMP => Inosine. IMP + H2O <=> Inosine + Orthophosphate (R01126, EC 3.1.3.5). Catalysed by 5'/3'-nucleotidase: surE.
- AMP => Adenosine. AMP + H2O <=> Adenosine + Orthophosphate (R00183, EC 3.1.3.5). Catalysed by 5'/3'-nucleotidase: surE.
- Hypoxanthine => IMP. IMP + Diphosphate <=> Hypoxanthine + 5-Phospho-alpha-D-ribose 1-diphosphate (R01132, EC 2.4.2.8). Catalysed by hypoxanthine phosphoribosyltransferase: hpt (V5E97_03860).
- dGMP => Deoxyguanosine. dGMP + H2O <=> Deoxyguanosine + Orthophosphate (R01968, EC 3.1.3.5). Catalysed by 5'/3'-nucleotidase: surE.
- Guanine => GMP. GMP + Diphosphate <=> Guanine + 5-Phospho-alpha-D-ribose 1-diphosphate (R01229, EC 2.4.2.8). Catalysed by hypoxanthine phosphoribosyltransferase: hpt.
- Uracil => UMP. UMP + Diphosphate <=> Uracil + 5-Phospho-alpha-D-ribose 1-diphosphate (R00966, EC 2.4.2.9). Catalysed by uracil phosphoribosyltransferase: upp (V5E97_38175); pyrimidine operon attenuation protein / uracil phosphoribosyltransferase: pyrR (V5E97_30465).
- UMP => Uridine. UMP + H2O <=> Uridine + Orthophosphate (R00963, EC 3.1.3.5). Catalysed by 5'/3'-nucleotidase: surE.
- CMP => Cytidine. CMP + H2O <=> Cytidine + Orthophosphate (R00511, EC 3.1.3.5). Catalysed by 5'/3'-nucleotidase: surE.
- CMP <=> CDP. ATP + CMP <=> ADP + CDP (R00512, EC 2.7.4.25). Catalysed by CMP/dCMP kinase: cmk (V5E97_34590).
- dUMP => Deoxyuridine. dUMP + H2O <=> Deoxyuridine + Orthophosphate (R02102, EC 3.1.3.5). Catalysed by 5'/3'-nucleotidase: surE.
- dCMP => Deoxycytidine. dCMP + H2O <=> Deoxycytidine + Orthophosphate (R01664, EC 3.1.3.5). Catalysed by 5'/3'-nucleotidase: surE.
- dCMP <=> dCDP. ATP + dCMP <=> ADP + dCDP (R01665, EC 2.7.4.25). Catalysed by CMP/dCMP kinase: cmk.
- dTMP => Thymidine. dTMP + H2O <=> Thymidine + Orthophosphate (R01569, EC 3.1.3.5). Catalysed by 5'/3'-nucleotidase: surE.
- Xanthine => Xanthosine 5'-phosphate. Xanthosine 5'-phosphate + Diphosphate <=> Xanthine + 5-Phospho-alpha-D-ribose 1-diphosphate (R02142, EC 2.4.2.8). Catalysed by hypoxanthine phosphoribosyltransferase: hpt.
- Xanthosine 5'-phosphate => Xanthosine. Xanthosine 5'-phosphate + H2O <=> Xanthosine + Orthophosphate (R02719, EC 3.1.3.5). Catalysed by 5'/3'-nucleotidase: surE.
- XTP => Xanthosine 5'-phosphate. XTP + H2O <=> Xanthosine 5'-phosphate + Diphosphate (R02720, EC 3.6.1.66). Catalysed by XTP/dITP diphosphohydrolase: rdgB (V5E97_32555).
- dIDP <=> dITP. ATP + dIDP <=> ADP + dITP (R03530, EC 2.7.4.6). Catalysed by nucleoside-diphosphate kinase: ndk.
- dITP => 2'-Deoxyinosine 5'-phosphate. dITP + H2O <=> 2'-Deoxyinosine 5'-phosphate + Diphosphate (R03531, EC 3.6.1.66). Catalysed by XTP/dITP diphosphohydrolase: rdgB.
- 2'-Deoxyinosine 5'-phosphate => Deoxyinosine. 2'-Deoxyinosine 5'-phosphate + H2O <=> Deoxyinosine + Orthophosphate (R12958, EC 3.1.3.5). Catalysed by 5'/3'-nucleotidase: surE.
- IDP <=> ITP. ATP + IDP <=> ADP + ITP (R00722, EC 2.7.4.6). Catalysed by nucleoside-diphosphate kinase: ndk.
- dAMP => Deoxyadenosine. dAMP + H2O <=> Deoxyadenosine + Orthophosphate (R02088, EC 3.1.3.5). Catalysed by 5'/3'-nucleotidase: surE.

Modules complete in this genome:
- Adenine ribonucleotide biosynthesis, IMP => ADP,ATP (M00049)
